EMBL GEMs Campylobacter concisus ATCC 33237: genome-scale metabolic model of Campylobacter concisus ATCC 33237
Built automatically with CarveMe from the RefSeq genome (Machado et al. 2018, PMID 30192979).

The model has 1032 reactions, 839 metabolites and 432 genes. Metabolites by compartment: cytosol 593, periplasm 143, extracellular space 103.
The model file names no subsystems; reactions are grouped by the subsystem or pathway that their identifiers have in BiGG, VMH, KEGG or MetaCyc, so a group may be only a fragment of its pathway.

Subsystems (reactions, genes):
- Exchange and demand reactions: 105, 0
- Cell Envelope Biosynthesis: 97, 28
- Transport, Inner Membrane: 87, 18
- Cofactor and Prosthetic Group Biosynthesis: 80, 67
- Glycerophospholipid metabolism: 76, 8
- Transport, Outer Membrane Porin: 52, 1
- Transport: 43, 46
- Nucleotide Salvage Pathway: 40, 25
- Lipopolysaccharide Biosynthesis / Recycling: 38, 16
- Transport, extracellular: 36, 17
- Membrane Lipid Metabolism: 32, 13
- Methionine Metabolism: 20, 9
- Tyrosine, Tryptophan, and Phenylalanine Metabolism: 19, 19
- Inorganic Ion Transport and Metabolism: 18, 8
- Purine and Pyrimidine Biosynthesis: 17, 16
- Alternate Carbon Metabolism: 15, 15
- Valine, leucine, and isoleucine metabolism: 15, 10
- Murein Recycling: 14, 8
- Transport, Outer Membrane: 13, 2
- Arginine and proline metabolism: 13, 8
- Threonine and Lysine Metabolism: 13, 14
- Oxidative Phosphorylation: 11, 7
- Murein Biosynthesis: 10, 6
- Glycolysis / Gluconeogenesis: 10, 10
- Vitamins and Cofactor Biosynthesis: 9, 7
- Histidine metabolism: 9, 9
- Glycine and Serine Metabolism: 9, 10
- Alanine and Aspartate Metabolism: 8, 6
- Cysteine Metabolism: 8, 8
- Amino acids and related molecules: 7, 6
- Folate Metabolism: 7, 4
- Pentose phosphate pathway: 6, 5
- Glutamate metabolism: 5, 4
- Anaplerotic Reactions: 5, 4
- Citric Acid Cycle: 4, 5
- TCA cycle: 4, 7
- Reactions with no subsystem: 4, 2
- Aromatic Compound degradation: 3, 0
- Pyruvate metabolism: 3, 3
- Riboflavin metabolism: 3, 3
- Nitrogen metabolism: 3, 3
- Respiratory chain: 3, 9
- Amino Acid Metabolism: 3, 3
- Pyrimidine catabolism: 3, 1
- Fatty acid activation: 3, 1
- Energy Metabolism: 3, 1
- Sulfur metabolism: 2, 0
- Fatty acid synthesis: 2, 4
- Glycerolipid Synthesis: 2, 1
- Pyrimidine metabolism: 2, 2
- Folate biosynthesis: 2, 1
- Glyoxylate Metabolism: 2, 1
- Biomass and maintenance functions: 2, 2
- Gluconeogenesis: 2, 1
- Respiration: 2, 2
- Thiamine metabolism: 1, 1
- IMP Biosynthesis: 1, 1
- Stickland Reaction: 1, 1
- ATP-driven transport: 1, 3
- ROS Detoxification: 1, 1
- Nucleotides: 1, 0
- Nucleotide Metabolism: 1, 1
- Fatty Acid Metabolism: 1, 0
- UTP/CTP de novo Synthesis: 1, 1
- Fatty Acid Degradation: 1, 1
- Wood Ljungadhl Pathway: 1, 2
- Central Metabolism: 1, 3
- Glycerolipid metabolism: 1, 0
- Glyoxylate and dicarboxylate metabolism: 1, 0
- Butanoate metabolism: 1, 1
- Fructose and mannose metabolism: 1, 1
- Polyprenyl Metabolism: 1, 1
- Nicotinate and nicotinamide metabolism: 1, 1
- Nitrite metabolism: 1, 1
- Glycolysis: 1, 0
- Nucleotides and nucleic acids: 1, 3
- Vitamin B6 metabolism: 1, 0
- SUCC transport: 1, 1
- FUM transport: 1, 3
- Phosphate and sulfur: 1, 0
- Glycine, serine, alanine, and threonine metabolism: 1, 0
- Nucleotide interconversion: 1, 1
- Tryptophan metabolism: 1, 1

Biomass reaction Biomass reaction: 0.000215957 10-Formyltetrahydrofolate + 0.497466 L-Alanine + 0.000215957 S-Adenosyl-L-methionine + 0.286451 L-Arginine + 0.233442 L-Asparagine + 0.233442 L-Aspartate + 52.4155 ATP + 0.00504062 Calcium + 0.00504062 Chloride + 0.000557809 Coenzyme A + 9.68419e-05 Co2+ + 0.129292 CTP + 0.000686609 Cu2+ + 0.0886878 L-Cysteine + 0.0253397 DATP + 0.0261638 DCTP + 0.0261638 DGTP + 0.0253397 DTTP + 0.000215957 Flavin adenine dinucleotide oxidized + 0.00650293 Fe2+ + 0.00756142 Fe3+ + 0.254849 L-Glutamine + 0.254849 L-Glutamate + 0.59329 Glycine + 0.208303 GTP + 47.0666 H2O + 0.0917461 L-Histidine + 0.281354 L-Isoleucine + 0.189029 Potassium + 0.436303 L-Leucine + 0.332324 L-Lysine + 0.148832 L-Methionine + 0.00840103 Magnesium + 0.000215957 5,10-Methylenetetrahydrofolate + 0.000669178 Mn2+ + 9.68419e-05 Menaquinol 8 + 0.00177318 Nicotinamide adenine dinucleotide + 0.000432883 Nicotinamide adenine dinucleotide phosphate + 0.179414 L-Phenylalanine + 0.214074 L-Proline + 0.000215957 Pyridoxal 5'-phosphate + 0.000215957 Riboflavin + 0.208977 L-Serine + 0.004201 Sulfate + 0.000215957 5,6,7,8-Tetrahydrofolate + 0.000215957 Thiamine diphosphate + 0.245675 L-Threonine + 0.0550478 L-Tryptophan + 0.133541 L-Tyrosine + 0.0968419 Undecaprenyl-diphospho-N-acetylmuramoyl-(N-acetylglucosamine)-L-ala-D-glu-meso-2,6-diaminopimeloyl-D-ala-D-ala + 0.139553 UTP + 0.409798 L-Valine + 0.000330231 Zinc => 52.2462 ADP + 52.2462 H+ + 52.242 Phosphate + 0.749462 Diphosphate